One subsystem of AGORA2 Thermus scotoductus KI2, a genome-scale metabolic model of Thermus scotoductus KI2, version 2.01: 3 reactions and 1 gene.

reaction | equation | compartment | EC | gene rule | PMID
a-galactosidase (melibiose) | H2O + Melibiose => D-Galactose + D-glucose | cytosol | 3.2.1.22 | N686_RS06060 | -
a-galactosidase (stachyose) | H2O + Stachyose <=> D-Galactose + Raffinose | cytosol | 3.2.1.22 | N686_RS06060 | -
Raffinose galactohydrolase | H2O + Raffinose => D-Galactose + Sucrose | cytosol | 3.2.1.22 | N686_RS06060 | -

Subsystem: Plant polysaccharide degradation